Phosphatidylcholine Biosynthesis PC(20:2(11Z,14Z)/22:2(13Z,16Z)) (SMP0080753, PW081769)

Organism: Bos taurus
Category: Metabolic

Summary
Phosphatidylcholines (PC) are a class of phospholipids that incorporate a phosphocholine headgroup into a diacylglycerol backbone. They are the most abundant phospholipid in eukaryotic cell membranes and has both structural and signalling roles. In eukaryotes, there exist two phosphatidylcholine biosynthesis pathways: the Kennedy pathway and the methylation pathway. The Kennedy pathway begins with the direct phosphorylation of free choline into phosphocholine followed by conversion into CDP-choline and subsequently phosphatidylcholine. It is the major synthesis route in animals. The methylation pathway involves the 3 successive methylations of phosphatidylethanolamine to form phosphatidylcholine. The first reaction of the Kennedy pathway involves the cytosol-localized enzyme choline/ethanolamine kinase catalyzing the conversion of choline into phosphocholine. Second, choline-phosphate cytidylyltransferase, localized to the endoplasmic reticulum membrane, catalyzes the conversion of phosphocholine to CDP-choline. Last, choline/ethanolaminephosphotransferase catalyzes phosphatidylcholine biosynthesis from CDP-choline. It requires either magnesium or manganese ions as cofactors. A parallel Kennedy pathway forms phosphatidylethanolamine from ethanolamine - the only difference being a different enzyme, ethanolamine-phosphate cytidylyltransferase, catalyzing the second step. Phosphatidylethanolamine is also synthesized from phosphatidylserine in the mitochondrial membrane by phosphatidylserine decarboxylase. Phosphatidylethanolamine funnels into the methylation pathway in which phosphatidylethanolamine N-methyltransferase (PEMT) then catalyzes three sequential N-methylation steps to convert phosphatidylethanolamine to phosphatidylcholine. PEMT uses S-adenosyl-L-methionine as a methyl donor.

Reactions
1. PS(20:2(11Z,14Z)/22:2(13Z,16Z)) => PE(20:2(11Z,14Z)/22:2(13Z,16Z)) + Carbon dioxide; catalyst: Phosphatidylserine decarboxylase proenzyme, mitochondrial (PISD)
2. Transport: PE(20:2(11Z,14Z)/22:2(13Z,16Z)) [Mitochondrial Inner Membrane] => PE(20:2(11Z,14Z)/22:2(13Z,16Z)) [Mitochondrial membrane]
3. Transport: PE(20:2(11Z,14Z)/22:2(13Z,16Z)) [Endoplasmic Reticulum Membrane] => PE(20:2(11Z,14Z)/22:2(13Z,16Z)) [Mitochondrial membrane]
4. PE(20:2(11Z,14Z)/22:2(13Z,16Z)) + S-Adenosylmethionine => S-Adenosylhomocysteine + PE-NMe(20:2(11Z,14Z)/22:2(13Z,16Z)); catalyst: Phosphatidylethanolamine N-methyltransferase (PEMT)
5. PE-NMe(20:2(11Z,14Z)/22:2(13Z,16Z)) + S-Adenosylmethionine => S-Adenosylhomocysteine + PE-NMe2(20:2(11Z,14Z)/22:2(13Z,16Z)); catalyst: Phosphatidylethanolamine N-methyltransferase (PEMT); EC 2.1.1.71
6. PE-NMe2(20:2(11Z,14Z)/22:2(13Z,16Z)) + S-Adenosylmethionine => S-Adenosylhomocysteine + PC(20:2(11Z,14Z)/22:2(13Z,16Z)); catalyst: Phosphatidylethanolamine N-methyltransferase (PEMT); EC 2.1.1.71
7. Transport: PC(20:2(11Z,14Z)/22:2(13Z,16Z)) [Endoplasmic Reticulum Membrane] => PC(20:2(11Z,14Z)/22:2(13Z,16Z)) [Mitochondrial membrane]
8. Ethanolamine + Adenosine triphosphate => Adenosine diphosphate + Hydrogen Ion + O-Phosphoethanolamine; catalyst: Choline kinase alpha (CHKA); EC 2.7.1.82
9. Cytidine triphosphate + O-Phosphoethanolamine => CDP-Ethanolamine + Pyrophosphate; catalyst: Ethanolamine-phosphate cytidylyltransferase (PCYT2); EC 2.7.7.14
10. DG(20:2(11Z,14Z)/22:2(13Z,16Z)/0:0) + CDP-Ethanolamine => Cytidine monophosphate + PE(20:2(11Z,14Z)/22:2(13Z,16Z)); catalyst: Ethanolaminephosphotransferase 1 (SELENOI)
11. Choline + Adenosine triphosphate => Adenosine diphosphate + Phosphorylcholine; catalyst: Choline kinase alpha (CHKA)
12. Cytidine triphosphate + Phosphorylcholine => CDP-Choline + Pyrophosphate; catalyst: Ethanolamine-phosphate cytidylyltransferase (PCYT2); EC 2.7.7.15
13. DG(20:2(11Z,14Z)/22:2(13Z,16Z)/0:0) + CDP-Choline => Cytidine monophosphate + Hydrogen Ion + PC(20:2(11Z,14Z)/22:2(13Z,16Z)); catalyst: Ethanolaminephosphotransferase 1 (SELENOI)

Proteins
Phosphatidylethanolamine N-methyltransferase (PEMT, Q7YRH6); Phosphatidylserine decarboxylase proenzyme, mitochondrial (PISD, Q58DH2); Ethanolamine-phosphate cytidylyltransferase (PCYT2, Q5EA75); Choline kinase alpha (CHKA, F1MI39); Ethanolaminephosphotransferase 1 (SELENOI, Q17QM4)

Metabolites
Adenosine diphosphate; Adenosine triphosphate; CDP-Choline; CDP-Ethanolamine; Carbon dioxide; Choline; Cytidine monophosphate; Cytidine triphosphate; DG(20:2(11Z,14Z)/22:2(13Z,16Z)/0:0); Ethanolamine; Hydrogen Ion; O-Phosphoethanolamine; PC(20:2(11Z,14Z)/22:2(13Z,16Z)); PE(20:2(11Z,14Z)/22:2(13Z,16Z)); PE-NMe(20:2(11Z,14Z)/22:2(13Z,16Z)); PE-NMe2(20:2(11Z,14Z)/22:2(13Z,16Z)); PS(20:2(11Z,14Z)/22:2(13Z,16Z)); Phosphorylcholine; Pyrophosphate; S-Adenosylhomocysteine; S-Adenosylmethionine